Model Exported from COBRA Toolbox (hongzhonglu/yeast_GEM_multi_omics_analysis): Terpenoid backbone biosynthesis
Organism: Saccharomyces cerevisiae S288C
25 reactions and 11 genes.

- farnesyl diphosphate + isopentenyl diphosphate → diphosphate + geranylgeranyl diphosphate in the cytoplasm. cis-prenyltransferase step 01, encoded by RER2 or SRT1.
- isopentenyl diphosphate + pentaprenyl diphosphate → diphosphate + hexaprenyl diphosphate in the cytoplasm. cis-prenyltransferase step 03, encoded by RER2 or SRT1.
- hexaprenyl diphosphate + isopentenyl diphosphate → diphosphate + heptaprenyl diphosphate in the cytoplasm. cis-prenyltransferase step 04, encoded by RER2 or SRT1.
- heptaprenyl diphosphate + isopentenyl diphosphate → diphosphate + octaprenyl diphosphate in the cytoplasm. cis-prenyltransferase step 05, encoded by RER2 or SRT1.
- isopentenyl diphosphate + octaprenyl diphosphate → diphosphate + nonaprenyl diphosphate in the cytoplasm. cis-prenyltransferase step 06, encoded by RER2 or SRT1.
- isopentenyl diphosphate + nonaprenyl diphosphate → decaprenyl diphosphate + diphosphate in the cytoplasm. cis-prenyltransferase step 07, encoded by RER2 or SRT1.
- decaprenyl diphosphate + isopentenyl diphosphate → diphosphate + undecaprenyl diphosphate in the cytoplasm. cis-prenyltransferase step 08, encoded by RER2 or SRT1.
- isopentenyl diphosphate + undecaprenyl diphosphate → diphosphate + dodecaprenyl diphosphate in the cytoplasm. cis-prenyltransferase step 09, encoded by RER2 or SRT1.
- dodecaprenyl diphosphate + isopentenyl diphosphate → diphosphate + tridecaprenyl diphosphate in the cytoplasm. cis-prenyltransferase step 10, encoded by RER2 or SRT1.
- isopentenyl diphosphate + tridecaprenyl diphosphate → diphosphate + tetradecaprenyl diphosphate in the cytoplasm. cis-prenyltransferase step 11, encoded by RER2 or SRT1.
- isopentenyl diphosphate + tetradecaprenyl diphosphate → diphosphate + pentadecaprenyl diphosphate in the cytoplasm. cis-prenyltransferase step 12, encoded by RER2 or SRT1.
- isopentenyl diphosphate + pentadecaprenyl diphosphate → diphosphate + hexadecaprenyl diphosphate in the cytoplasm. cis-prenyltransferase step 13, encoded by RER2 or SRT1.
- acetoacetyl-CoA + acetyl-CoA + H2O → 3-hydroxy-3-methylglutaryl-CoA + coenzyme A + H+ in the cytoplasm. hydroxymethylglutaryl CoA synthase, encoded by ERG13. alternative MetaNetX ID MNXR100660 (PR #220)
- 3-hydroxy-3-methylglutaryl-CoA + 2 H+ + 2 NADPH → (R)-mevalonate + coenzyme A + 2 NADP(+) in the cytoplasm. hydroxymethylglutaryl CoA reductase, encoded by HMG2 or HMG1. alternative MetaNetX ID MNXR100659 (PR #220)
- (R)-mevalonate + ATP → (R)-5-phosphomevalonic acid + ADP + H+ in the cytoplasm. mevalonate kinase (atp), encoded by ERG12.
- (R)-5-phosphomevalonic acid + ATP → (R)-5-diphosphomevalonic acid + ADP in the cytoplasm. phosphomevalonate kinase, encoded by ERG8.
- (R)-5-diphosphomevalonic acid + ATP → ADP + carbon dioxide + isopentenyl diphosphate + phosphate in the cytoplasm. mevalonate pyrophoshate decarboxylase, encoded by MVD1.
- isopentenyl diphosphate + prenyl diphosphate(3-) → diphosphate + geranyl diphosphate in the cytoplasm. dimethylallyltranstransferase, encoded by ERG20.
- geranyl diphosphate + isopentenyl diphosphate → farnesyl diphosphate + diphosphate in the cytoplasm. geranyltranstransferase, encoded by ERG20.
- isopentenyl diphosphate ⇌ prenyl diphosphate(3-) in the cytoplasm. isopentenyl-diphosphate D-isomerase, encoded by IDI1.
- (R)-mevalonate + CTP → (R)-5-phosphomevalonic acid + CDP + H+ in the cytoplasm. mevalonate kinase (ctp), encoded by ERG12.
- (R)-mevalonate + GTP → (R)-5-phosphomevalonic acid + GDP + H+ in the cytoplasm. mevalonate kinase (gtp), encoded by ERG12.
- (R)-mevalonate + UTP → (R)-5-phosphomevalonic acid + H+ + UDP in the cytoplasm. mevalonate kinase (UTP), encoded by ERG12.
- acetoacetyl-CoA + acetyl-CoA + H2O → 3-hydroxy-3-methylglutaryl-CoA + coenzyme A + H+ in the cytoplasm. hydroxymethylglutaryl CoA synthase, encoded by ERG13.
- isopentenyl diphosphate + pentaprenyl diphosphate → diphosphate + hexaprenyl diphosphate in the cytoplasm. trans-pentaprenyltranstransferase, encoded by COQ1.

Genes: RER2, SRT1, ERG20, HMG2, HMG1, ERG13, IDI1, ERG12, MVD1, ERG8, COQ1